De Novo Triacylglycerol Biosynthesis TG(i-21:0/i-12:0/19:0) (PW166432)

Organism: Bos taurus
Category: Metabolic
Propagated by homology from PW042142

Description
A triglyceride (TG, triacylglycerol, TAG, or triacylglyceride) is an ester derived from glycerol and three fatty acids. Triglycerides are the main constituents of body fat in humans and other animals, as well as vegetable fat. They are also present in the blood to enable the bidirectional transference of adipose fat and blood glucose from the liver, and are a major component of human skin oils. (Wikipedia) De novo biosynthesis of triglycerides is also known as the phosphatidic acid pathway, and it is mainly associated with the liver and adipose tissue. All membrane-localized enzymes are coloured dark green in the image. First, dihydroxyacetone phosphate (or glycerone phosphate) from glycolysis is used by the cytosolic enzyme glycerol-3-phosphate dehydrogenase [NAD(+)] to synthesize sn-glycerol 3-phosphate. Second, the mitochondrial outer membrane enzyme glycerol-3-phosphate acyltransferase esterifies an acyl-group to the sn-1 position of sn-glycerol 3-phosphate to form 1-acyl-sn-glycerol 3-phosphate (lysophosphatidic acid or LPA). The next three steps are localized to the endoplasmic reticulum membrane. The enzyme 1-acyl-sn-glycerol-3-phosphate acyltransferase converts LPA into phosphatidic acid (1,2-diacyl-sn-glycerol 3-phosphate) by esterifying an acyl-group to the sn-2 position of the glycerol backbone. Next, magnesium-dependent phosphatidate phosphatase catalyzes the conversion of phosphatidic acid into diacylglycerol. Last, the enzyme diacylglycerol O-acyltransferase synthesizes triacylglycerol from diacylglycerol and a fatty acyl-CoA.

Proteins
Glycerol-3-phosphate dehydrogenase [NAD(+)], cytoplasmic (GPD1, Q5EA88)

Metabolites
Coenzyme A; DG(i-21:0/i-12:0/0:0); Dihydroxyacetone phosphate; Glycerol 3-phosphate; Hydrogen Ion; Isododecanoyl-CoA; Isoheneicosanoyl-CoA; LysoPA(i-21:0/0:0); NAD; NADH; Nonadecanoyl-CoA; PA(i-21:0/i-12:0); Phosphate; TG(i-21:0/i-12:0/19:0); Water

Reactions among these elements
1. Dihydroxyacetone phosphate + NADH => Glycerol 3-phosphate + NAD; catalyst: Glycerol-3-phosphate dehydrogenase [NAD(+)], cytoplasmic (GPD1)
2. Isoheneicosanoyl-CoA + Glycerol 3-phosphate => Coenzyme A + LysoPA(i-21:0/0:0); catalyst: Glycerol-3-phosphate acyltransferase (GNPAT)
3. LysoPA(i-21:0/0:0) + Isododecanoyl-CoA => Coenzyme A + PA(i-21:0/i-12:0); catalyst: 1-Acyl-sn-glycerol-3-phosphate acyltransferase (AGPAT1)
4. PA(i-21:0/i-12:0) + Water => DG(i-21:0/i-12:0/0:0) + Phosphate; catalyst: Phosphatidate phosphatase
5. DG(i-21:0/i-12:0/0:0) + Nonadecanoyl-CoA => TG(i-21:0/i-12:0/19:0) + Coenzyme A; catalyst: Diacylglycerol O-acyltransferase